Pyruvate metabolism in Ligilactobacillus salivarius
Subsystem of Lactobacillus salivarius strain KLW002 (Tjmoutinho/Lactobacillus), a genome-scale metabolic model of Ligilactobacillus salivarius. It holds 8 reactions and 13 genes.
The model file names no subsystems; reactions are grouped by the subsystem or pathway that their identifiers have in BiGG, VMH, KEGG or MetaCyc, so a group may be only a fragment of its pathway.

1. (R)-Lactate:ferricytochrome-c 2-oxidoreductase, EC 1.1.2.4
   2 Cytochrome c3+ + D-Lactate ⇌ Pyruvate + 2 H+ + 2 Cytochrome c2+  (cytosol)
   Genes: 1624__SBML_DOT\SBML_DOT__peg_._1812 or 1624__SBML_DOT\SBML_DOT__peg_._1929

2. Pyruvate:oxygen 2-oxidoreductase (phosphorylating), EC 1.2.3.3
   O2 + Phosphate + Pyruvate + H+ → CO2 + H2O2 + Acetylphosphate  (cytosol)
   Genes: 1624__SBML_DOT\SBML_DOT__peg_._1242 or 1624__SBML_DOT\SBML_DOT__peg_._311 or 1624__SBML_DOT\SBML_DOT__peg_._312

3. Acetyl phosphate phosphohydrolase, EC 3.6.1.7
   H2O + Acetylphosphate → Phosphate + Acetate + H+  (cytosol)
   Genes: 1624__SBML_DOT\SBML_DOT__peg_._817

4. (R)-Lactate:NAD+ oxidoreductase, EC 1.1.1.28
   NAD + D-Lactate ⇌ NADH + Pyruvate + H+  (cytosol)
   Genes: (1624__SBML_DOT\SBML_DOT__peg_._1812 or 1624__SBML_DOT\SBML_DOT__peg_._1929) or (1624__SBML_DOT\SBML_DOT__peg_._1812 or 1624__SBML_DOT\SBML_DOT__peg_._1929)

5. (S)-Lactate:ferricytochrome-c 2-oxidoreductase, EC 1.1.2.3
   2 Cytochrome c3+ + L-Lactate ⇌ Pyruvate + 2 H+ + 2 Cytochrome c2+  (cytosol)
   Genes: 1624__SBML_DOT\SBML_DOT__peg_._103 or 1624__SBML_DOT\SBML_DOT__peg_._1188 or 1624__SBML_DOT\SBML_DOT__peg_._1720

6. Acetyl-CoA:formate C-acetyltransferase, EC 2.3.1.54
   Acetyl-CoA + Formate ⇌ CoA + Pyruvate  (cytosol)
   Genes: 1624__SBML_DOT\SBML_DOT__peg_._1217 or 1624__SBML_DOT\SBML_DOT__peg_._1218

7. oxaloacetate carboxy-lyase (pyruvate-forming), EC 1.1.1.38, 1.1.1.40, 4.1.1.112
   Oxaloacetate + H+ → CO2 + Pyruvate  (cytosol)
   Genes: 1624__SBML_DOT\SBML_DOT__peg_._1685

8. (S)-malate:NAD+ oxidoreductase (decarboxylating), EC 1.1.1.38, 1.1.1.39
   NAD + L-Malate → NADH + CO2 + Pyruvate  (cytosol)
   Genes: 1624__SBML_DOT\SBML_DOT__peg_._1861

Genes: 1624__SBML_DOT\SBML_DOT__peg_._1242, 1624__SBML_DOT\SBML_DOT__peg_._311, 1624__SBML_DOT\SBML_DOT__peg_._312, 1624__SBML_DOT\SBML_DOT__peg_._1812, 1624__SBML_DOT\SBML_DOT__peg_._1929, 1624__SBML_DOT\SBML_DOT__peg_._1685, 1624__SBML_DOT\SBML_DOT__peg_._103, 1624__SBML_DOT\SBML_DOT__peg_._1188, 1624__SBML_DOT\SBML_DOT__peg_._1720, 1624__SBML_DOT\SBML_DOT__peg_._1861, 1624__SBML_DOT\SBML_DOT__peg_._817, 1624__SBML_DOT\SBML_DOT__peg_._1217, 1624__SBML_DOT\SBML_DOT__peg_._1218